AGORA2 Blautia nov ERR2221270: Glyoxylate and dicarboxylate metabolism
Organism: Blautia nov ERR2221270
4 reactions and 8 genes.

1. Glyoxylate Oxidase
   glyoxylate + H2O + NAD+ => 2 H+ + NADH + oxalate(2-)  (cytosol)
   Genes: ERR2221270.contigs.RAST.CDS.1106 or ERR2221270.contigs.RAST.CDS.2609

2. lacaldehyde reductase (S-propane-1,2-diol forming), EC 1.1.1.77
   H+ + (S)-lactaldehyde + NADH <=> (S)-propane-1,2-diol + NAD+  (cytosol)
   Genes: ERR2221270.contigs.RAST.CDS.1140

3. Phosphoglycolate Phosphatase, EC 3.1.3.18
   2-phosphonatoglycolate(3-) + H2O => glycolate + phosphate  (cytosol)
   Genes: ERR2221270.contigs.RAST.CDS.2293 or ERR2221270.contigs.RAST.CDS.2242

4. L(+)-tartrate dehydratase, EC 4.2.1.32
   L-tartrate => H2O + Oxaloacetate  (cytosol)
   Genes: (ERR2221270.contigs.RAST.CDS.137 or ERR2221270.contigs.RAST.CDS.1987) or ERR2221270.contigs.RAST.CDS.1988

Genes: ERR2221270.contigs.RAST.CDS.1106, ERR2221270.contigs.RAST.CDS.2609, ERR2221270.contigs.RAST.CDS.1140, ERR2221270.contigs.RAST.CDS.2293, ERR2221270.contigs.RAST.CDS.2242, ERR2221270.contigs.RAST.CDS.137, ERR2221270.contigs.RAST.CDS.1987, ERR2221270.contigs.RAST.CDS.1988